Pathway: Homologous recombination - Bifidobacterium longum subsp. longum JDM301
KEGG pathway bll03440
Organism: Bifidobacterium longum subsp. longum JDM301 (Prokaryotes > Bacteria > Actinomycetota > Bifidobacterium)
Derived from the reference map by orthology, which does not show that the pathway is active here.
Class: Genetic Information Processing > Replication and repair

Homologous recombination (HR) is essential for the accurate repair of DNA double-strand breaks (DSBs), potentially lethal lesions. HR takes place in the late S-G2 phase of the cell cycle and involves the generation of a single-stranded region of DNA, followed by strand invasion, formation of a Holliday junction, DNA synthesis using the intact strand as a template, branch migration and resolution. It is investigated that RecA/Rad51 family proteins play a central role. The breast cancer susceptibility protein Brca2 and the RecQ helicase BLM (Bloom syndrome mutated) are tumor suppressors that maintain genome integrity, at least in part, through HR.

Genes:
BLJ_1793: Polyribonucleotide nucleotidyltransferase [K00962; EC 2.7.7.8]
ruvC (BLJ_1045): crossover junction endodeoxyribonuclease RuvC [K01159; EC 3.1.21.10]
BLJ_0224: replicative DNA helicase [K02314; EC 5.6.2.3]
dnaG (BLJ_0541): DNA primase [K02316; EC 2.7.7.101]
BLJ_0724: DNA polymerase I [K02335; EC 2.7.7.7]
dnaE (BLJ_1339): DNA polymerase III, alpha subunit [K02337; EC 2.7.7.7]
BLJ_0002: DNA polymerase III, beta subunit [K02338; EC 2.7.7.7]
BLJ_1133: DNA polymerase III, delta subunit [K02340; EC 2.7.7.7]
BLJ_0157: AAA ATPase [K02341; EC 2.7.7.7]
BLJ_1402: DNA polymerase III, epsilon subunit [K02342; EC 2.7.7.7]
BLJ_0144: DNA polymerase III, subunits gamma and tau [K02343; EC 2.7.7.7]
BLJ_0234: single-strand binding protein [K03111]
BLJ_1570: single-strand binding protein [K03111]
BLJ_1044: Holliday junction DNA helicase RuvA [K03550]
ruvB (BLJ_1043): Holliday junction DNA helicase RuvB [K03551; EC 5.6.2.4]
recA (BLJ_1185): recA protein [K03553]
BLJ_1184: regulatory protein RecX [K03565]
recO (BLJ_1369): DNA repair protein RecO [K03584]
BLJ_0003: DNA replication and repair protein RecF [K03629]
BLJ_0659: DNA repair protein RecN [K03631]
BLJ_0535: ATP-dependent DNA helicase RecQ [K03654; EC 5.6.2.4]
BLJ_0031: putative transcriptional regulator [K03655; EC 5.6.2.4]
BLJ_0179: putative transcriptional regulator [K03655; EC 5.6.2.4]
BLJ_0317: DEAD/DEAH box helicase domain protein [K03655; EC 5.6.2.4]
BLJ_0667: putative transcriptional regulator [K03655; EC 5.6.2.4]
BLJ_0841: putative transcriptional regulator [K03655; EC 5.6.2.4]
BLJ_1956: putative transcriptional regulator [K03655; EC 5.6.2.4]
BLJ_0487: UvrD/REP helicase [K03657; EC 5.6.2.4]
BLJ_0856: UvrD/REP helicase [K03657; EC 5.6.2.4]
BLJ_1378: UvrD/REP helicase [K03657; EC 5.6.2.4]
BLJ_1501: primosome assembly protein PriA [K04066; EC 5.6.2.4]
recR (BLJ_0145): recombination protein RecR [K06187]
BLJ_1575: AAA ATPase [K15255; EC 5.6.2.3]
